AGORA2 Escherichia coli AI27, a genome-scale metabolic model of Escherichia coli AI27: subsystems with one or two reactions

Toluene degradation
1. (3S)-3-Hydroxyacyl-CoA:NAD+ oxidoreductase (3HACOAOR)
   (Hydroxymethylphenyl)succinyl-CoA + Nicotinamide adenine dinucleotide <=> Benzoylsuccinyl-CoA + proton + Nicotinamide adenine dinucleotide - reduced  (cytosol)
   Genes: ECAI27_RS06005 or ECAI27_RS02440
2. 4-Carboxymethyl-4-methylbut-2-en-1,4-olide methylmutase (CMMBMM)
   4-Methylmuconolactone <=> 3-Methylmuconolactone  (cytosol)
   Genes: WP_001295318.1

Carbon fixation pathways in prokaryotes
1. 3-Hydroxypropionyl-CoA hydro-lyase (3HPCOAHL)
   3-hydroxypropanoyl-CoA(4-) <=> Water + acryloyl-CoA(4-)  (cytosol)
   Genes: (ECAI27_RS02440 or ECAI27_RS06005) or (ECAI27_RS08460 or WP_001069467.1)

Glycine, serine and threonine metabolism
1. 2-Aminobut-2-enoate aminohydrolase (spontaneous) (ABAH)
   2-Aminobut-2-enoate + Water <=> 2-Oxobutanoate + Ammonium  (cytosol)
   Genes: ECAI27_RS00770

Atrazine degradation
1. biuret amidohydrolase (BUAMDH)
   Biuret + Water <=> Allophanate + Ammonium  (cytosol)
   Genes: WP_000114997.1 or ECAI27_RS0124330 or ECAI27_RS06610
2. Biuret amidohydrolase (BURTADH)
   Biuret + Water + proton <=> Carbon dioxide + Ammonium + Urea  (cytosol)
   Genes: ECAI27_RS06610 or ECAI27_RS0124330 or WP_000114997.1

Transport, extracellular
1. Benzamide diffusion extracellular to periplasm (BZAMtex)
   Benzamide [extracellular space] <=> Benzamide [periplasm]

C5-branched dibasic acid metabolism
1. (3S)-citryl-CoA oxaloacetate-lyase (acetyl-CoA-forming) (CCOAOAAL)
   (3S)-Citryl-CoA <=> Acetyl-CoA + proton + Oxaloacetate  (cytosol)
   Genes: WP_000478703.1 or ECAI27_RS16250

Oxidative phosphorylation
1. Cytochrome c peroxidase (CCP), EC 1.11.1.5
   2 Ferrocytochrome C + Hydrogen peroxide + 2 proton => 2 Ferricytochrome c + 2 Water  (cytosol)
   Genes: WP_000784821.1
2. Inorganic Diphosphatase (PPA), EC 3.6.1.1
   Water + Diphosphate => proton + 2 hydrogenphosphate  (cytosol)
   Genes: WP_000055072.1 or ECAI27_RS20895

Steroid metabolism
1. 3alpha,7alpha,24-trihydroxy-5beta-cholestanoyl-CoA oxidoreductase (NAD) (CE5166OR)
   25(S)-trihydroxycoprostanoyl-CoA + Nicotinamide adenine dinucleotide <=> 3a,7a-Dihydroxy-5b-24-oxocholestanoyl-CoA + proton + Nicotinamide adenine dinucleotide - reduced  (cytosol)
   Genes: ECAI27_RS02440 or ECAI27_RS06005
2. 11-Deoxycorticosterone ketol-isomerase (DOCTNKI)
   11-deoxycorticosterone <=> 20-Hydroxy-3-oxopregn-4-en-21-al  (cytosol)
   Genes: WP_000724153.1 or ECAI27_RS12275

Biosynthesis of siderophore group nonribosomal peptides
1. isochorismatase (ICHORT), EC 3.3.2.1
   Water + Isochorismate => 2,3-Dihydro-2,3-dihydroxybenzoate + Pyruvate  (cytosol)
   Genes: ECAI27_RS13035 or WP_001351729.1
2. 2,3-dihydro-2,3-dihydroxybenzoate dehydrogenase (DHBD), EC 1.3.1.28
   2,3-Dihydro-2,3-dihydroxybenzoate + Nicotinamide adenine dinucleotide <=> 2,3-Dihydroxybenzoate + proton + Nicotinamide adenine dinucleotide - reduced  (cytosol)
   Genes: ECAI27_RS13030

Polyketide sugar unit biosynthesis
1. CDP-4-dehydro-3,6-dideoxy-D-glucose:NAD+ 3-oxydoreductase (DHDDOGOR)
   CDP-4-dehydro-3-6-dideoxy-D-glucose + Water + Nicotinamide adenine dinucleotide <=> CDP-4-dehydro-6-deoxy-D-glucose + proton + Nicotinamide adenine dinucleotide - reduced  (cytosol)
   Genes: WP_000643331.1
2. CDP-4-dehydro-3,6-dideoxy-D-glucose:NADP+ 3-oxydoreductase (DHDGOR)
   CDP-4-dehydro-3-6-dideoxy-D-glucose + Water + Nicotinamide adenine dinucleotide phosphate <=> CDP-4-dehydro-6-deoxy-D-glucose + proton + Nicotinamide adenine dinucleotide phosphate - reduced  (cytosol)
   Genes: WP_000643331.1

Nicotine degradation
1. 2,3-Dimethylmalate pyruvate-lyase (DMMPL)
   2,3-Dimethylmalate <=> Propionate + Pyruvate  (cytosol)
   Genes: WP_000639996.1
2. Methylitaconate delta2-delta3-isomerase (MACNTDI)
   Methylitaconate <=> 2,3-Dimethylmaleate  (cytosol)
   Genes: WP_000151583.1

Primary amine metabolism
1. NADH:trimethylamine-N-oxide oxidoreductase, irreversible (FTMAORi)
   Flavin adenine dinucleotide oxidized + Water + trimethylamine => Flavin adenine dinucleotide reduced + proton + Trimethylamine N-oxide  (cytosol)
   Genes: ECAI27_RS19135 or ECAI27_RS09605
2. NADH:trimethylamine-N-oxide oxidorductase, irreversible (NTMAORi)
   2 proton + Nicotinamide adenine dinucleotide - reduced + Trimethylamine N-oxide => Water + Nicotinamide adenine dinucleotide + trimethylamine  (cytosol)
   Genes: ECAI27_RS19135 or ECAI27_RS09605

Diterpenoid biosynthesis
1. (Gibberellin-9),2-oxoglutarate:oxygen oxidoreductase (3beta-hydroxylating) (G92OGLUOR)
   2-Oxoglutarate + Gibberellin A9 + O2 <=> Carbon dioxide + Gibberellin A4 + Succinate  (cytosol)
   Genes: WP_000004046.1
2. (Gibberellin-20),2-oxoglutarate:oxygen oxidoreductase (3beta-hydroxylating) (GOGOR)
   2-Oxoglutarate + Gibberellin 20 + O2 => Carbon dioxide + Gibberellin 1 + Succinate  (cytosol)
   Genes: WP_000004046.1

Heparan sulfate degradation
1. B-galactosidase (Lactulose) (GALASE_LACTL)
   Water + Lactulose => D-Fructose + D-Galactose  (cytosol)
   Genes: 1089445.3.2592_12.peg or 1089445.3.3259_12.peg

tRNA Charging
1. glutamyl-tRNA reductase (GLUTRR), EC 1.2.1.70
   L-Glutamyl-tRNA(Glu) + proton + Nicotinamide adenine dinucleotide phosphate - reduced => L-Glutamate 1-semialdehyde + Nicotinamide adenine dinucleotide phosphate + tRNA (Glu)  (cytosol)
   Genes: WP_000173200.1 or ECAI27_RS02880
2. Glutamyl-tRNA synthetase (GLUTRS), EC 6.1.1.17
   ATP + L-glutamate + tRNA (Glu) => AMP + L-Glutamyl-tRNA(Glu) + Diphosphate  (cytosol)
   Genes: ECAI27_RS01395

Glycosphingolipid metabolism
1. Beta-Galactosidase (HMR_0819), EC 3.2.1.23
   gibberellin A1(1-) + Water => GA2 + D-Galactose  (cytosol)
   Genes: ECAI27_RS06475

Arachidonic acid metabolism
1. Glutathione Peroxidase (HMR_0960), EC 1.11.1.9
   5(S)-HPETE(1-) + 2 Reduced glutathione => 5(S)-HETE + Oxidized glutathione + Water  (cytosol)
   Genes: WP_001154187.1 or ECAI27_RS15570

Taurine and hypotaurine metabolism
1. 3-Sulfoalanine Carboxy-Lyase (LCYSTCBOXL), EC 4.1.1.15, 4.1.1.29
   L-cysteate(1-) + proton => Carbon dioxide + Taurine  (cytosol)
   Genes: WP_000978647.1 or WP_001295380.1
2. L-arginine:taurine amidinotransferase (TAUAT)
   L-arginine + Taurine <=> Ornithine + Taurocyamine  (cytosol)
   Genes: ECAI27_RS15190 or ECAI27_RS11760 or ECAI27_RS00360 or ECAI27_RS01485

Histone phosphorylation
1. [Protein]-L-serine epimerase (LSERE)
   Protein serine <=> [Protein]-D-serine  (cytosol)
   Genes: ECAI27_RS11650 or WP_000201827.1
2. ATP:protein-L-histidine N(pi)-phosphotransferase (PHPT)
   ATP + Protein histidine => ADP + proton + Protein N-pros-phosphohistidine  (cytosol)
   Genes: WP_000095707.1 or ECAI27_RS08875 or ECAI27_RS17350

Limonene and pinene degradation
1. cis-2-Methyl-5-isopropylhexa-2,5-dienal dehydrogenase (MIPHDDH)
   cis-2-Methyl-5-isopropylhexa-2,5-dienal + Water + Nicotinamide adenine dinucleotide <=> cis-2-Methyl-5-isopropylhexa-2,5-dienoic acid + 2 proton + Nicotinamide adenine dinucleotide - reduced  (cytosol)
   Genes: WP_001289183.1 or WP_000799956.1 or ECAI27_RS10810
2. trans-2-Methyl-5-isopropylhexa-2,5-dienal dehydrogenase (TMIPHDH)
   Water + Nicotinamide adenine dinucleotide + trans-2-Methyl-5-isopropylhexa-2,5-dienal <=> 2 proton + Nicotinamide adenine dinucleotide - reduced + trans-2-Methyl-5-isopropylhexa-2,5-dienoic acid  (cytosol)
   Genes: WP_001289183.1 or WP_000799956.1 or ECAI27_RS10810

Naphthalene degradation
1. Spore photoproduct lyase (EC 4.1.99.-) (NP2MSUCCS)
   2-Methylnaphthalene + Fumarate => Naphthyl-2-methyl-succinic acid  (cytosol)
   Genes: WP_001076997.1
2. Acetyl-CoA:acetoacetyl-CoA transferase, alpha subunit (EC 2.8.3.8) (SNCOAT), EC 2.8.3.-
   Naphthyl-2-methyl-succinic acid + Succinyl-CoA <=> Naphthyl-2-methyl-succinyl-CoA + Succinate  (cytosol)
   Genes: ECAI27_RS15655 and ECAI27_RS15655

D-Arginine and D-ornithine metabolism
1. Ornithine racemase (ORNR)
   Ornithine <=> D-ornithinium(1+)  (cytosol)
   Genes: ECAI27_RS06005 or ECAI27_RS02440

Cyanoamino acid metabolism
1. (Z)-phenylacetaldehyde-oxime hydro-lyase (PACALDOHL)
   (Z)-Phenylacetaldehyde oxime <=> Benzyl cyanide + Water  (cytosol)
   Genes: WP_000197840.1 or ECAI27_RS09765 or ECAI27_RS08270

CoA catabolism
1. (R)-Pantetheine Amidohydrolase (PNTEH), EC 3.5.1.92
   Water + pantetheine => cysteaminium + (R)-Pantothenate  (cytosol)
   Genes: WP_000368531.1 or ECAI27_RS08810
2. ATP:Pantothenate 4-Phosphotransferase (r0679), EC 2.7.1.33
   N-[(R)-pantothenoyl]-L-cysteinate + ATP <=> N-((R)-4-Phosphopantothenoyl)-L-cysteine + ADP + proton  (cytosol)
   Genes: ECAI27_RS06815

Lipoate metabolism
1. RE1944 (RE1944C), EC 2.3.1.65
   ATP + Lipoate <=> lipoyl-AMP(1-) + Diphosphate  (cytosol)
   Genes: ECAI27_RS10150 or ECAI27_RS10155

Carbon fixation in photosynthetic organisms
1. Sedoheptulose 1,7-bisphosphate 1-phosphohydrolase (S17BPH)
   Water + Sedoheptulose 1,7-bisphosphate => hydrogenphosphate + Sedoheptulose 7-phosphate  (cytosol)
   Genes: ECAI27_RS09160

Isoquinoline alkaloid biosynthesis
1. S-Adenosyl-L-methionine:unsaturated-phospholipid methyltransferase (SALMMT)
   S-Adenosyl-L-methionine + Phospholipid olefinic fatty acid <=> S-Adenosyl-L-homocysteine + proton + Phospholipid methylene fatty acid  (cytosol)
   Genes: ECAI27_RS06060

Selenoamino acid metabolism
1. Se-Adenosylselenohomocysteine Hydrolase (SEAHCYSHYD), EC 3.3.1.1
   Water + Se-Adenosylselenohomocysteine => Adenosine + Selenohomocysteine  (cytosol)
   Genes: WP_001351729.1
2. Selenophosphate Synthase (SELNPS), EC 2.7.9.3
   ATP + Water + Selenide => AMP + hydrogenphosphate + Selenophosphate  (cytosol)
   Genes: ECAI27_RS08715 or (WP_001315663.1 or WP_000371934.1)

Bile acid synthesis
1. Alcohol Dehydrogenase Bile Acid Biosynthesis (r0739)
   Nicotinamide adenine dinucleotide + 5beta-cholestane-3alpha,7alpha,26-triol <=> proton + Nicotinamide adenine dinucleotide - reduced + 3alpha,7alpha-dihydroxy-5beta-cholestan-26-al  (cytosol)
   Genes: ECAI27_RS07315 or WP_000855625.1 or WP_000737352.1 or ECAI27_RS03640 or ECAI27_RS00355 or ECAI27_RS09950